SRR9219822.asm1 (Gibbons-Lab/2021_microbiome_course_data): Tyrosine, Tryptophan, and Phenylalanine Metabolism
Organism: an organism or community that the file does not name
24 reactions and 37 genes.
The model file names no subsystems; reactions are grouped by the subsystem or pathway that their identifiers have in BiGG, VMH, KEGG or MetaCyc, so a group may be only a fragment of its pathway.

1. 3-deoxy-D-arabino-heptulosonate 7-phosphate synthetase (DDPA), EC 2.5.1.54
   D-Erythrose 4-phosphate + H2O + Phosphoenolpyruvate -> 2-Dehydro-3-deoxy-D-arabino-heptonate 7-phosphate + Phosphate  (cytosol)
   Genes: k141_163_13 or k141_308_128 or k141_93_70

2. 3-dehydroquinate synthase (DHQS), EC 4.2.3.4
   2-Dehydro-3-deoxy-D-arabino-heptonate 7-phosphate -> 3-Dehydroquinate + Phosphate  (cytosol)
   Genes: k141_202_46 or k141_41_1

3. 3-dehydroquinate dehydratase, irreversible (DHQTi), EC 4.2.1.10
   3-Dehydroquinate -> 3-Dehydroshikimate + H2O  (cytosol)
   Genes: k141_13_41 or k141_239_3 or k141_36_4 or k141_41_1

4. Shikimate dehydrogenase (SHK3Dr), EC 1.1.1.25, 1.1.1.282
   3-Dehydroshikimate + H+ + NADPH <-> NADP+ + Shikimate  (cytosol)
   Genes: k141_179_45 or k141_239_4 or k141_41_1 or k141_57_7

5. Shikimate kinase (SHKK), EC 2.7.1.71
   ATP + Shikimate -> ADP + H+ + Shikimate 5-phosphate  (cytosol)
   Genes: k141_202_46 or k141_202_47 or k141_274_40 or k141_41_1

6. 3-phosphoshikimate 1-carboxyvinyltransferase (PSCVT), EC 2.5.1.19
   Phosphoenolpyruvate + Shikimate 5-phosphate <-> 5-O-(1-Carboxyvinyl)-3-phosphoshikimate + Phosphate  (cytosol)
   Genes: k141_41_1

7. Chorismate synthase (CHORS), EC 4.2.3.5
   5-O-(1-Carboxyvinyl)-3-phosphoshikimate -> Chorismate + Phosphate  (cytosol)
   Genes: k141_144_55

8. Anthranilate synthase (ANS), EC 4.1.3.27
   Chorismate + L-Glutamine -> Anthranilate + L-Glutamate + H+ + Pyruvate  (cytosol)
   Genes: k141_202_23 or k141_251_6 or k141_251_7 or (k141_163_119 and k141_202_23) or (k141_202_23 and k141_251_7) or (k141_212_68 and k141_251_7) or (k141_251_6 and k141_251_7)

9. Anthranilate phosphoribosyltransferase (ANPRT), EC 2.4.2.18
   Anthranilate + 5-Phospho-alpha-D-ribose 1-diphosphate -> Diphosphate + N-(5-Phospho-D-ribosyl)anthranilate  (cytosol)
   Genes: k141_251_6 or k141_251_7

10. Phosphoribosylanthranilate isomerase (irreversible) (PRAIi), EC 5.3.1.24
   N-(5-Phospho-D-ribosyl)anthranilate -> 1-(2-Carboxyphenylamino)-1-deoxy-D-ribulose 5-phosphate  (cytosol)
   Genes: k141_212_67 or k141_251_5

11. Indole-3-glycerol-phosphate synthase (IGPS), EC 4.1.1.48
   1-(2-Carboxyphenylamino)-1-deoxy-D-ribulose 5-phosphate + H+ -> C'-(3-Indolyl)-glycerol 3-phosphate + CO2 + H2O  (cytosol)
   Genes: k141_202_23 or k141_251_5

12. Tryptophan synthase (indoleglycerol phosphate) (TRPS1), EC 4.2.1.20
   C'-(3-Indolyl)-glycerol 3-phosphate + L-Serine -> Glyceraldehyde 3-phosphate + H2O + L-Tryptophan  (cytosol)
   Genes: k141_251_3 or k141_251_4 or (k141_251_3 and k141_251_4)

13. Tryptophanase (L-tryptophan) (TRPAS2), EC 4.1.99.1
   H2O + L-Tryptophan <-> Indole + Ammonium + Pyruvate  (cytosol)
   Genes: k141_265_2

14. Tryptophan synthase (indole) (TRPS2), EC 4.2.1.122, 4.2.1.20
   Indole + L-Serine -> H2O + L-Tryptophan  (cytosol)
   Genes: k141_251_4 or (k141_251_3 and k141_251_4)

15. Tryptophan synthase (indoleglycerol phosphate) (TRPS3), EC 4.1.2.8, 4.2.1.20
   C'-(3-Indolyl)-glycerol 3-phosphate -> Glyceraldehyde 3-phosphate + Indole  (cytosol)
   Genes: k141_251_3 or k141_251_4 or (k141_251_3 and k141_251_4)

16. Phenylalanine transaminase (PHETA1), EC 2.6.1.1, 2.6.1.5, 2.6.1.57, 2.6.1.9
   2-Oxoglutarate + L-Phenylalanine <-> L-Glutamate + Phenylpyruvate  (cytosol)
   Genes: k141_102_19 or k141_144_14 or k141_153_28 or k141_157_4 or k141_212_70 or k141_218_27 or k141_22_20 or k141_239_75 or k141_305_60 or k141_84_6

17. Tyrosine transaminase (TYRTA), EC 2.6.1.1, 2.6.1.5, 2.6.1.57, 2.6.1.9
   2-Oxoglutarate + L-Tyrosine <-> 3-(4-Hydroxyphenyl)pyruvate + L-Glutamate  (cytosol)
   Genes: k141_102_19 or k141_144_14 or k141_153_28 or k141_157_4 or k141_212_70 or k141_218_27 or k141_22_20 or k141_239_75 or k141_305_60 or k141_84_6

18. Tyrosine transaminase  irreversible (TYRTAi), EC 2.6.1.1, 2.6.1.5, 2.6.1.57, 2.6.1.9
   3-(4-Hydroxyphenyl)pyruvate + L-Glutamate -> 2-Oxoglutarate + L-Tyrosine  (cytosol)
   Genes: k141_102_19 or k141_218_27

19. Chorismate mutase (CHORM), EC 5.4.99.5
   Chorismate -> Prephenate  (cytosol)
   Genes: k141_93_71 or k141_93_72

20. Prephenate dehydrogenase (PPND), EC 1.3.1.12
   NAD+ + Prephenate -> 3-(4-Hydroxyphenyl)pyruvate + CO2 + NADH  (cytosol)
   Genes: k141_93_71

21. Prephenate dehydratase (PPNDH), EC 4.2.1.51, 4.2.1.91
   H+ + Prephenate -> CO2 + H2O + Phenylpyruvate  (cytosol)
   Genes: k141_93_72

22. Quinate dehydrogenase (QUINDH), EC 1.1.1.24, 1.1.1.282
   NAD+ + Quinate -> 3-Dehydroquinate + H+ + NADH  (cytosol)
   Genes: k141_239_4

23. Quinate dehydrogenase (NADP) (QUINDHyi)
   NADP+ + Quinate -> 3-Dehydroquinate + H+ + NADPH  (cytosol)
   Genes: k141_239_4

24. Phospho-L-tyrosine phosphatase (periplasmic) (TYRPpp)
   H2O + Phosphotyrosine -> Phosphate + L-Tyrosine  (periplasm)
   Genes: k141_102_17